Cardiolipin Biosynthesis CL(a-15:0/17:0/i-17:0/i-20:0) (SMP0665072)

Organism: Rattus norvegicus
Category: Metabolite Pathway / Metabolic
Propagated by homology from SMP0224560

Summary:
Cardiolipin (CL) is an important component of the inner mitochondrial membrane where it constitutes about 20% of the total lipid composition. It is essential for the optimal function of numerous enzymes that are involved in mitochondrial energy metabolism (Wikipedia). Cardiolipin biosynthesis occurs mainly in the mitochondria, but there also exists an alternative synthesis route for CDP-diacylglycerol that takes place in the endoplasmic reticulum. This second route may supplement this pathway. All membrane-localized enzymes are coloured dark green in the image. First, dihydroxyacetone phosphate (or glycerone phosphate) from glycolysis is used by the cytosolic enzyme glycerol-3-phosphate dehydrogenase [NAD(+)] to synthesize sn-glycerol 3-phosphate. Second, the mitochondrial outer membrane enzyme glycerol-3-phosphate acyltransferase esterifies an acyl-group to the sn-1 position of sn-glycerol 3-phosphate to form 1-acyl-sn-glycerol 3-phosphate (lysophosphatidic acid or LPA). Third, the enzyme 1-acyl-sn-glycerol-3-phosphate acyltransferase converts LPA into phosphatidic acid (PA or 1,2-diacyl-sn-glycerol 3-phosphate) by esterifying an acyl-group to the sn-2 position of the glycerol backbone. PA is then transferred to the inner mitochondrial membrane to continue cardiolipin synthesis. Fourth, magnesium-dependent phosphatidate cytidylyltransferase catalyzes the conversion of PA into CDP-diacylglycerol. Fifth, CDP-diacylglycerol--glycerol-3-phosphate 3-phosphatidyltransferase synthesizes phosphatidylglycerophosphate (PGP). Sixth, phosphatidylglycerophosphatase and protein-tyrosine phosphatase dephosphorylates PGP to form phosphatidylglycerol (PG). Last, cardiolipin synthase catalyzes the synthesis of cardiolipin by transferring a phosphatidyl group from a second CDP-diacylglycerol to PG. It requires a divalent metal cation cofactor.

References:
PMID 15057822, PMID 22673903, PMID 15489334, PMID 15632090